Arginine and proline metabolism in Staphylococcus lugdunensis (strain N920143)
Subsystem of Path2Models BMID000000142318, a genome-scale metabolic model of Staphylococcus lugdunensis (strain N920143). It holds 33 reactions and 20 genes.
The model assigns no subsystems; reactions are grouped by the KEGG pathway of their KEGG reaction, so a group may be only a fragment of its pathway. Arrows are two-way because the pipeline did not curate directions.

reaction | equation | compartment | EC | gene rule | PMID
Urea amidohydrolase | 2 H(+) + urea + H2O <-> CO(2) + 2 NH4(+) | intracellular | 3.5.1.5 | SLUG_06290 or SLUG_06300 or SLUG_06310 | -
L-ornithine carboxy-lyase (putrescine-forming) | H(+) + L-ornithinium(1+) <-> putrescine + CO(2) | intracellular | 4.1.1.17 | SLUG_02450 | -
acetyl-CoA:putrescine N-acetyltransferase | H(+) + N-acetylputrescinium + CoA <-> putrescine + acetyl-CoA(4-) | intracellular | 2.3.1.57 | SLUG_23280 | -
N-Acetylputrescine acetylhydrolase | putrescine + acetate <-> N-acetylputrescinium + H2O | intracellular | 3.5.1.62 | SLUG_23280 | -
L-glutamate:NAD+ oxidoreductase (deaminating) | H2O + NAD(+) + L-glutamate <-> H(+) + NADH(2-) + NH4(+) + 2-oxoglutarate | intracellular | 1.4.1.2, 1.4.1.3, 1.4.1.4 | SLUG_18950 or SLUG_23380 or SLUG_23390 | -
L-erythro-4-hydroxyglutamate:2-oxoglutarate aminotransferase | 2-oxoglutarate + 4-hydroxy-L-glutamate(1-) <-> L-glutamate + D-4-hydroxy-2-oxoglutarate | intracellular | 2.6.1.1, 2.6.1.23 | SLUG_11780 | -
D-Aspartate:2-oxoglutarate aminotransferase | 4-hydroxy-L-glutamate(1-) + oxaloacetate <-> D-4-hydroxy-2-oxoglutarate + D-aspartate(1-) | intracellular | 2.6.1.21 | SLUG_11780 | -
D-4-Hydroxy-2-oxoglutarate glyoxylate-lyase | pyruvate + glyoxylate <-> D-4-hydroxy-2-oxoglutarate | intracellular | 4.1.1.3, 4.1.2.14, 4.1.3.16 | SLUG_01320 | -
L-Glutamate:ammonia ligase (ADP-forming) | H(+) + L-glutamine zwitterion + ADP + phosphate <-> NH4(+) + ATP + L-glutamate | intracellular | 6.3.1.2 | SLUG_15850 | -
(S)-1-pyrroline-5-carboxylate:NAD+ oxidoreductase | 2 H2O + (S)-1-pyrroline-5-carboxylate + NAD(+) <-> H(+) + NADH(2-) + L-glutamate | intracellular | 1.5.1.-, 1.5.1.12 | SLUG_04300 | -
(S)-1-pyrroline-5-carboxylate:NADP+ oxidoreductase | 2 H2O + (S)-1-pyrroline-5-carboxylate + NADP(+) <-> H(+) + NADPH + L-glutamate | intracellular | 1.5.1.12 | SLUG_04300 | -
L-Glutamate 5-semialdehyde:NAD+ oxidoreductase | H2O + L-glutamic 5-semialdehyde zwitterion + NAD(+) <-> 2 H(+) + NADH(2-) + L-glutamate | intracellular | 1.5.1.12 | SLUG_04300 | -
L-Glutamine amidohydrolase | H2O + L-glutamine zwitterion <-> NH4(+) + L-glutamate | intracellular | 1.4.1.13, 1.4.7.1, 3.5.1.2, 3.5.1.38, 4.3.3.6, 6.3.5.4, 6.3.5.5 | SLUG_15850 | -
N2-Acetyl-L-ornithine:L-glutamate N-acetyltransferase | L-ornithinium(1+) + N-acetyl-L-glutamate(2-) <-> N(2)-acetyl-L-ornithine zwitterion + L-glutamate | intracellular | 2.3.1.35 | SLUG_05160 | -
N2-Acetyl-L-ornithine amidohydrolase | H2O + N(2)-acetyl-L-ornithine zwitterion <-> L-ornithinium(1+) + acetate | intracellular | 3.5.1.14, 3.5.1.16 | SLUG_05160 | -
L-ornithine ammonia-lyase (cyclizing; L-proline-forming) | L-ornithinium(1+) <-> L-proline + NH4(+) | intracellular | 4.3.1.12 | SLUG_22560 | -
L-Arginine iminohydrolase | H2O + L-argininium(1+) <-> NH4(+) + L-citrulline zwitterion | intracellular | 3.5.3.15, 3.5.3.6 | SLUG_03140 or SLUG_10520 | -
L-Citrulline:L-aspartate ligase (AMP-forming) | H(+) + diphosphate(3-) + AMP + (N(omega)-L-arginino)succinate(1-) <-> L-citrulline zwitterion + ATP + L-aspartate(1-) | intracellular | 6.3.4.5 | SLUG_18900 | -
N-(omega)-Hydroxyarginine,NADPH:oxygen oxidoreductase (nitric-oxide-forming) | H(+) + 2 H2O + 2 L-citrulline zwitterion + 2 nitric oxide + NADP(+) <-> 2 H(+) + 2 N(omega)-hydroxyarginine + 2 dioxygen + NADPH | intracellular | 1.14.13.165, 1.14.13.39 | SLUG_10520 | -
L-Arginine,NADPH:oxygen oxidoreductase (N-(omega)-hydroxyarginine-forming) | H(+) + dioxygen + NADPH + L-argininium(1+) <-> H(+) + N(omega)-hydroxyarginine + H2O + NADP(+) | intracellular | 1.14.13.165, 1.14.13.39 | SLUG_10520 | -
L-Proline:NADP+ 5-oxidoreductase | 2 H(+) + (S)-1-pyrroline-5-carboxylate + NADPH <-> L-proline + NADP(+) | intracellular | 1.5.1.2 | SLUG_14080 or SLUG_11640 | -
trans-4-Hydroxy-L-proline:NADP+ 5-oxidoreductase | H(+) + H(+) + NADPH + 1-pyrroline-3-hydroxy-5-carboxylate <-> NADP(+) + trans-4-hydroxy-L-proline zwitterion | intracellular | 1.5.1.12, 1.5.1.2 | SLUG_14080 | -
trans-4-Hydroxy-L-proline:NAD+ 5-oxidoreductase | H(+) + H(+) + NADH(2-) + 1-pyrroline-3-hydroxy-5-carboxylate <-> NAD(+) + trans-4-hydroxy-L-proline zwitterion | intracellular | 1.5.1.12, 1.5.1.2 | SLUG_14080 | -
trans-4-Hydroxy-L-proline:(acceptor) oxidoreductase | H(+) + FADH2 + 1-pyrroline-3-hydroxy-5-carboxylate <-> trans-4-hydroxy-L-proline zwitterion + FAD | intracellular | 1.5.-.-, 1.5.1.12, 1.5.99.8 | SLUG_14080 | -
L-Proline:NAD+ 5-oxidoreductase | H(+) + H(+) + NADH(2-) + (S)-1-pyrroline-5-carboxylate <-> L-proline + NAD(+) | intracellular | 1.5.1.2, 1.5.99.8 | SLUG_14080 or SLUG_11640 | -
L-1-Pyrroline-3-hydroxy-5-carboxylate:NAD+ oxidoreductase | 2 H2O + NAD(+) + 1-pyrroline-3-hydroxy-5-carboxylate <-> H(+) + NADH(2-) + 4-hydroxy-L-glutamate(1-) | intracellular | 1.5.1.-, 1.5.1.12 | SLUG_04300 | -
L-1-Pyrroline-3-hydroxy-5-carboxylate:NADP+ oxidoreductase | 2 H2O + NADP(+) + 1-pyrroline-3-hydroxy-5-carboxylate <-> H(+) + 4-hydroxy-L-glutamate(1-) + NADPH | intracellular | 1.5.1.12 | SLUG_04300 | -
L-erythro-4-Hydroxyglutamate:NAD+ oxidoreductase | H2O + L-4-hydroxyglutamate semialdehyde + NAD(+) <-> 2 H(+) + NADH(2-) + 4-hydroxy-L-glutamate(1-) | intracellular | 1.5.1.12, 1.5.99.8 | SLUG_04300 or SLUG_11640 | -
L-proline:(acceptor) oxidoreductase | H(+) + AH2 + (S)-1-pyrroline-5-carboxylate <-> L-proline + an oxidized electron acceptor | intracellular | 1.5.99.8 | SLUG_11640 or SLUG_14080 | -
L-Arginine,NADPH:oxygen oxidoreductase (nitric-oxide-forming) | 4 H2O + 2 L-citrulline zwitterion + 2 nitric oxide + 3 NADP(+) <-> H(+) + 4 dioxygen + 3 NADPH + 2 L-argininium(1+) | intracellular | 1.14.13.165, 1.14.13.39 | SLUG_10520 or SLUG_03140 | -
2-(Nomega-L-arginino)succinate arginine-lyase (fumarate-forming) | L-argininium(1+) + fumarate(2-) <-> (N(omega)-L-arginino)succinate(1-) | intracellular | 4.3.2.1 | SLUG_18910 | -
L-Glutamate:NADP+ oxidoreductase (deaminating) | H2O + NADP(+) + L-glutamate <-> H(+) + NH4(+) + 2-oxoglutarate + NADPH | intracellular | 1.4.1.13, 1.4.1.2, 1.4.1.3, 1.4.1.4 | SLUG_18950 or SLUG_23380 or SLUG_23390 | -
N-acetyl-L-citrulline amidohydrolase | H2O + N-acetyl-L-citrullinate <-> L-citrulline zwitterion + acetate | intracellular | 3.5.1.16, 3.5.1.- | SLUG_05160 | -